AGORA2 Lactobacillus crispatus 125 2 CHN: Ubiquinone and other terpenoid-quinone biosynthesis
Organism: Lactobacillus crispatus 125 2 CHN
3 reactions and 3 genes.
Reactions are grouped by the subsystem they have in other AGORA2 strains.

reaction | equation | compartment | EC | gene rule | PMID
1,4-dihydroxy-2-naphthoate octaprenyltransferase | 1,4-Dihydroxy-2-naphthoate + all-trans-Octaprenyl diphosphate => 2-Demethylmenaquinone 8 + CO2 + H+ + Diphosphate | cytoplasm | - | 575595.3.1004.peg | -
S-adenosylmethione:2-demthylmenaquinone methyltransferase (menaquinone 8) | 2-Demethylmenaquinone 8 + S-Adenosyl-L-methionine <=> S-Adenosyl-L-homocysteine + H+ + Menaquinone 8 | cytoplasm | - | 575595.3.1006.peg | -
2-heptaprenyl-1,4-naphthoquinone methyltransferase (EC 2.1.1.163) | S-Adenosyl-L-methionine + Demethylphylloquinone <=> S-Adenosyl-L-homocysteine + H+ + phylloquinone | cytoplasm | 2.1.1.- | 575595.3.peg.1006 or 575595.3.peg.1006 | -